One subsystem of GFM_TBepimetabat4163_SEED_model (celawson87/reverseEcology), a genome-scale metabolic model of an organism or community that the file does not name: 8 reactions and 4 genes.
The model file names no subsystems; reactions are grouped by the subsystem or pathway that their identifiers have in BiGG, VMH, KEGG or MetaCyc, so a group may be only a fragment of its pathway.

- H2O + GTP → Formamidopyrimidine nucleoside triphosphate in the cytosol_0. GTP 7,8-8,9-dihydrolase (EC 3.5.4.16), encoded by kb|g.236066.CDS.191.
- H2O + Formamidopyrimidine nucleoside triphosphate ⇌ H+ + 2,5-Diaminopyrimidine nucleoside triphosphate + Formate in the cytosol_0. Formamidopyrimidine nucleoside triphosphate 7,8-8,9-dihydrolase (EC 3.5.4.16), encoded by kb|g.236066.CDS.191.
- 2,5-Diaminopyrimidine nucleoside triphosphate ⇌ 2,5-Diamino-6-(5'-triphosphoryl-3',4'-trihydroxy-2'-oxopentyl)- amino-4-oxopyrimidine in the cytosol_0. GTP 7,8-8,9-dihydrolase (EC 6.-.-.-), encoded by kb|g.236066.CDS.191.
- 2,5-Diamino-6-(5'-triphosphoryl-3',4'-trihydroxy-2'-oxopentyl)- amino-4-oxopyrimidine → H2O + 7,8-Dihydroneopterin 3'-triphosphate in the cytosol_0. 2-Amino-4-hydroxy-6-(erythro-1,2,3-trihydroxypropyl) (EC 3.5.4.16), encoded by kb|g.236066.CDS.191.
- 6-hydroxymethyl dihydropterin + ABEE ⇌ Dihydropteroate + H2O in the cytosol_0. 2-Amino-4-hydroxy-6-hydroxymethyl-7,8-dihydropteridine:4- (EC 2.5.1.15), encoded by kb|g.236066.CDS.190.
- 6-hydroxymethyl dihydropterin + ATP ⇌ AMP + 2-Amino-4-hydroxy-6-hydroxymethyl-7-8-dihydropteridinediphosphate in the cytosol_0. ATP:2-amino-4-hydroxy-6-hydroxymethyl-7,8-dihydropteridine (EC 2.7.6.3), encoded by kb|g.236066.CDS.187.
- 2-Amino-4-hydroxy-6-hydroxymethyl-7-8-dihydropteridinediphosphate + ABEE → Dihydropteroate + PPi in the cytosol_0. 2-Amino-4-hydroxy-6-hydroxymethyl-7,8-dihydropteridine- (EC 2.5.1.15), encoded by kb|g.236066.CDS.190.
- L-Glutamine + Chorismate ⇌ ADC + L-Glutamate in the cytosol_0. chorismate:L-glutamine aminotransferase (EC 2.6.1.85), encoded by kb|g.236066.CDS.180 or kb|g.236066.CDS.180.

Subsystem: Folate biosynthesis